One subsystem of SRR9274759.asm1 (Gibbons-Lab/2021_microbiome_course_data), a genome-scale metabolic model of an organism or community that the file does not name: 8 reactions and 3 genes.
The model file names no subsystems; reactions are grouped by the subsystem or pathway that their identifiers have in BiGG, VMH, KEGG or MetaCyc, so a group may be only a fragment of its pathway.

reaction | equation | compartment | EC | gene rule | PMID
Carboxymycobactin secretion  to periplasm | Carboxymycobactin T (R=8 carbon, final carbon is carboxyl group) [cytosol] + H+ [periplasm] → Carboxymycobactin T (R=8 carbon, final carbon is carboxyl group) [periplasm] + H+ [cytosol] | several | - | - | -
Carboxymycobactin secretion  to extracellular | Carboxymycobactin T (R=8 carbon, final carbon is carboxyl group) [periplasm] + H+ [periplasm] → Carboxymycobactin T (R=8 carbon, final carbon is carboxyl group) [extracellular space] + H+ [cytosol] | several | - | - | -
Iron transport from ferric dicitrate via ABC system  periplasm | ATP [cytosol] + Fe(III)dicitrate [periplasm] + H2O [cytosol] → ADP [cytosol] + Fe(III)dicitrate [cytosol] + H+ [cytosol] + Phosphate [cytosol] | several | - | k141_115_86 and k141_80_21 | -
Ferric dicitrate chelation | 2 Citrate + Iron (Fe3+) ⇌ Fe(III)dicitrate | cytosol | - | none (spontaneous) | -
Ferrypioverdine  Pputida specific  Ton dependent transport | Ferrypyoverdine P putida KT2440 specific [extracellular space] + H+ [periplasm] → Ferrypyoverdine P putida KT2440 specific [periplasm] + H+ [cytosol] | several | - | - | -
Ferrypyoverdine  dissociation reduction  Pputida specific | 2 Ferrypyoverdine P putida KT2440 specific + Reduced pyrroloquinoline-quinone ⇌ 2 Fe2+ + 2 H+ + Pyrroloquinoline-quinone + 2 Pyoverdine P putida specific | periplasm | - | - | -
Pyoverdine export system | ATP [cytosol] + H2O [cytosol] + Pyoverdine P putida specific [periplasm] → ADP [cytosol] + H+ [cytosol] + Phosphate [cytosol] + Pyoverdine P putida specific [extracellular space] | several | - | k141_8_11 | -
Ferripyoverdine complex formation  P putida KT2440 specific | Iron (Fe3+) + Pyoverdine P putida specific ⇌ Ferrypyoverdine P putida KT2440 specific | extracellular space | - | none (spontaneous) | -

Genes: k141_115_86, k141_80_21, k141_8_11

Subsystem: Iron uptake and metabolism